One subsystem of AGORA2 Fusobacterium nucleatum subsp nucleatum ATCC 25586, a genome-scale metabolic model of Fusobacterium nucleatum subsp nucleatum ATCC 25586, version 2.01: 14 reactions and 12 genes.

1. L-aspartate oxidase, EC 1.4.3.16
   L-aspartate + H2O + O2 => Hydrogen peroxide + Ammonium + Oxaloacetate  (cytosol)
   Genes: g.191.peg.1956
   MetaNetX MNXR81763

2. L-aspartate oxidase, EC 1.4.3.16
   L-aspartate + O2 => Hydrogen peroxide + H+ + Iminoaspartate  (cytosol)
   Genes: 190304.8.601.peg
   MetaNetX MNXR81767

3. quinolinate synthase, EC 4.1.99.-
   Dihydroxyacetone phosphate + Iminoaspartate => 2 H2O + phosphate + quinolinate(2-)  (cytosol)
   Genes: 190304.8.600.peg
   MetaNetX MNXR84092

4. Nicotinate-Nucleotide Diphosphorylase (Carboxylating), EC 2.4.2.19
   2 H+ + 5-Phospho-alpha-D-ribose 1-diphosphate + quinolinate(2-) => CO2 + Nicotinate D-ribonucleotide + Diphosphate  (cytosol)
   Genes: 190304.8.602.peg
   Rhea 12736; KEGG R03348; MetaNetX MNXR101980

5. Nicotinate-Nucleotide Adenylyltransferase, EC 2.7.7.1, 2.7.7.18
   ATP + H+ + Nicotinate D-ribonucleotide => Deamino-NAD+ + Diphosphate  (cytosol)
   Genes: 190304.8.1697.peg
   Rhea 22863; KEGG R03005; MetaNetX MNXR101978

6. NAD synthase (nh3), EC 6.3.1.5, 6.3.5.1
   ATP + Deamino-NAD+ + Ammonium => AMP + H+ + NAD+ + Diphosphate  (cytosol)
   Genes: 190304.8.1765.peg
   Rhea 21191; KEGG R00189; MetaNetX MNXR101897

7. Nicotinate-nucleotide dimethylbenzimidazole phosphoribosyltransferase, EC 2.4.2.21
   5,6-Dimethylbenzimidazole + Nicotinate D-ribonucleotide => N1-(5-Phospho-alpha-D-ribosyl)-5,6-dimethylbenzimidazole + H+ + Nicotinate  (cytosol)
   Genes: g.191.peg.424
   MetaNetX MNXR3837

8. NAPRTase, EC 2.4.2.11
   H+ + Nicotinate + 5-Phospho-alpha-D-ribose 1-diphosphate => Nicotinate D-ribonucleotide + Diphosphate  (cytosol)
   Genes: g.191.peg.1302
   MetaNetX MNXR101910

9. nucleotide phosphatase, EC 2.4.2.1
   H+ + Nicotinate + alpha-D-Ribose 1-phosphate <=> Nicotinate D-ribonucleoside + phosphate  (cytosol)
   Genes: g.191.peg.325
   MetaNetX MNXR3856

10. NAD Kinase, EC 2.7.1.23
   ATP + NAD+ => ADP + H+ + NADP+  (cytosol)
   Genes: g.191.peg.1051
   Rhea 18632; KEGG R00104; MetaNetX MNXR101882

11. NAD kinase (dTTP), EC 2.7.1.23
   dTTP + NAD+ => dTDP + H+ + NADP+  (cytosol)
   Genes: g.191.peg.1051
   MetaNetX MNXR94325

12. nicotinamide-nucleotide adenylyltransferase, EC 2.7.7.1, 2.7.7.18
   ATP + H+ + NMN => NAD+ + Diphosphate  (cytosol)
   Genes: g.191.peg.491
   Rhea 21363; KEGG R00137; MetaNetX MNXR95841

13. NMN phosphatase, EC 3.1.3.2
   ADP + H+ + NMN => ATP + N-Ribosylnicotinamide  (cytosol)
   Genes: g.191.peg.376
   MetaNetX MNXR4644

14. Purine-Nucleoside Phosphorylase, EC 2.4.2.-, 2.4.2.1
   phosphate + N-Ribosylnicotinamide <=> H+ + Nicotinamide + alpha-D-Ribose 1-phosphate  (cytosol)
   Genes: g.191.peg.325
   KEGG R02294; MetaNetX MNXR103048

Subsystem: NAD metabolism